Purine catabolism in Enterococcus faecium UAA949
Subsystem of AGORA2 Enterococcus faecium UAA949, a genome-scale metabolic model of Enterococcus faecium UAA949, version 2.01. It holds 7 reactions and 6 genes.

- 5-amino-1-(5-phospho-D-ribosyl)imidazole-4-carboxylate + H+ => 5-amino-1-(5-phospho-D-ribosyl)imidazole + CO2 in the cytosol. 5aizc decarboxylase (EC 4.1.1.21), encoded by (UK9_RS06260 and UK9_RS06255) or UK9_RS06260 or UK9_RS06255.
- 2-deoxyadenosine + phosphate <=> 2-Deoxy-D-ribose 1-phosphate + Adenine in the cytosol. Purine-Nucleoside Phosphorylase (Deoxyadenosine) (EC 2.4.2.1), encoded by UK9_RS03725 or UK9_RS03720.
- Deoxyguanosine + phosphate <=> 2-Deoxy-D-ribose 1-phosphate + Guanine in the cytosol. Purine-Nucleoside Phosphorylase (Deoxyguanosine) (EC 2.4.2.1, 2.4.2.4), encoded by UK9_RS03725 or UK9_RS03720.
- Deoxyinosine + phosphate <=> 2-Deoxy-D-ribose 1-phosphate + Hypoxanthine in the cytosol. Purine-Nucleoside Phosphorylase (Deoxyinosine) (EC 2.4.2.1, 2.4.2.4), encoded by UK9_RS03725 or UK9_RS03720.
- Inosine + phosphate <=> Hypoxanthine + alpha-D-Ribose 1-phosphate in the cytosol. Purine-Nucleoside Phosphorylase (Inosine) (EC 2.4.2.1, 2.4.2.15), encoded by UK9_RS03725 or UK9_RS03720.
- Guanosine + phosphate <=> Guanine + alpha-D-Ribose 1-phosphate in the cytosol. Purine-Nucleoside Phosphorylase (Guanosine) (EC 2.4.2.1, 2.4.2.15), encoded by UK9_RS03725 or UK9_RS03720.
- 5-Phospho-alpha-D-ribose 1-diphosphate + Xanthine => Diphosphate + Xanthosine 5-phosphate in the cytosol. xanthine phosphoribosyltransferase (EC 2.4.2.22, 2.4.2.8), encoded by UK9_RS17275 or UK9_RS06245.